Model Exported from COBRA Toolbox (emilpaulitz/PCM): MetaCyc:glucose and glucose-1-phosphate degradation
Organism: an organism or community that the file does not name
5 reactions and 1 gene.

1. D-glucono-1,5-lactone lactonohydrolase, EC 3.1.1.17
   H2O, water + D-Glucono-1,5-lactone + 0.448197 prot_standard => D-Gluconic acid  (chloroplast)
   Note: Evidence and GPR from Uniprot or BRENDA

2. Phosphoglucomutase, EC 5.4.2.2
   beta-D-glucose 6-phosphate + 0.0396001 prot_G01360 => Glucose 1-phosphate  (chloroplast)
   Genes: ATAre_1_5G49760

3. Phosphoglucomutase (reversible), EC 5.4.2.2
   Glucose 1-phosphate + 0.116747 prot_G01360 => beta-D-glucose 6-phosphate  (chloroplast)
   Genes: ATAre_1_5G49760

4. alpha-D-glucose 1,6-phosphomutase, EC 5.4.2.2
   2 H+, proton + Glucose 1-phosphate + 0.116747 prot_G01360 => D-Glucose 6-phosphate  (chloroplast)
   Genes: ATAre_1_5G49760

5. alpha-D-glucose 1,6-phosphomutase (reversible), EC 5.4.2.2
   D-Glucose 6-phosphate + 0.0396001 prot_G01360 => 2 H+, proton + Glucose 1-phosphate  (chloroplast)
   Genes: ATAre_1_5G49760